NADH to cytochrome bd oxidase electron transfer I in Diaphorobacter nitroreducens
Subsystem of Diaphorobacter-nitroreducens (paromita98/RECONSTRUCTION-OF-GENOME-SCALE-METABOLIC-MODEL), a genome-scale metabolic model of Diaphorobacter nitroreducens. It holds 15 reactions and 10 genes.

1. quinone reductase, EC 7.1.1.2, 1.6.5.3
   H+ + NADH + Menaquinone 7 => NAD + mql7  (cytosol)
   Genes: NZ_CP016278_1_1118562_1119161 or NZ_CP016278_1_3183766_3183170 or NZ_CP016278_1_411524_413077

2. NADH:ubiquinone oxidoreductase, EC 7.1.1.2, 1.6.5.3
   H+ + NADH + Q => NAD + QH2  (cytosol)
   Genes: (NZ_CP016278_1_2272891_2271641 and NZ_CP016278_1_2277726_2276713 and (NZ_CP016278_1_2281157_2279952 or NZ_CP016278_1_4005098_4006657) and NZ_CP016278_1_2283225_2281762) or NZ_CP016278_1_411524_413077

3. cytochrome oxidase bd (ubiquinol-8: 2 protons) (periplasm), EC 7.1.1.7, 1.10.3.14
   2 H+ [cytosol] + 0.5 O2 [cytosol] + Ubiquinol-8 [cytosol] => H2O [cytosol] + 2 H+ [extracellular space] + Ubiquinone-8 [cytosol]
   Genes: NZ_CP016278_1_950590_952101 and NZ_CP016278_1_952221_953354

4. NADH dehydrogenase (ubiquinone-8 & 3 protons) (periplasm), EC 7.1.1.2, 1.6.5.3
   5 H+ [cytosol] + NADH [cytosol] + Ubiquinone-8 [cytosol] <=> NAD [cytosol] + 4 H+ [extracellular space] + Ubiquinol-8 [cytosol]
   Genes: NZ_CP016278_1_411524_413077

5. dihydronicotinamide adenine dinucleotide-coenzyme Q reductase, EC 7.1.1.2, 1.6.5.3
   H+ + NADH + Ubiquinone-8 => NAD + Ubiquinol-8  (cytosol)
   Genes: NZ_CP016278_1_411524_413077

6. Complex I dehydrogenase, EC 7.1.1.2, 1.6.5.3
   H+ + NADH + Ubiquinone-6 => NAD + Ubiquinol-6  (cytosol)
   Genes: NZ_CP016278_1_411524_413077

7. ubiquinol oxidase, EC 7.1.1.7, 1.10.3.14
   4 H+ [cytosol] + O2 [cytosol] + 2 Ubiquinol-8 [cytosol] => 2 H2O [cytosol] + 4 H+ [extracellular space] + 2 Ubiquinone-8 [cytosol]
   Genes: NZ_CP016278_1_950590_952101 and NZ_CP016278_1_952221_953354

8. NADH dehydrogenase (menaquinone-7 & 4 protons), EC 7.1.1.2, 1.6.5.3
   5 H+ [cytosol] + NADH [cytosol] + Menaquinone 7 [cytosol] => NAD [cytosol] + 4 H+ [extracellular space] + mql7 [cytosol]
   Genes: NZ_CP016278_1_411524_413077

9. NADH dehydrogenase (methylmenaquinone-7 & 4 protons), EC 7.1.1.2, 1.6.5.3
   5 H+ [cytosol] + NADH [cytosol] + methylmenaquinone 7 [cytosol] <=> NAD [cytosol] + 4 H+ [extracellular space] + methymenaquinol 7 [cytosol]
   Genes: NZ_CP016278_1_411524_413077

10. NADH dehydrogenase (menaquinone-8 & 0 protons), EC 7.1.1.2, 1.6.5.3
   H+ + NADH + Menaquinone 8 => NAD + Menaquinol 8  (cytosol)
   Genes: NZ_CP016278_1_411524_413077

11. NADH dehydrogenase (menaquinone-8 & 3 protons) (periplasm), EC 7.1.1.2, 1.6.5.3
   NAD [cytosol] + 3 H+ [extracellular space] + Menaquinol 8 [cytosol] => 4 H+ [cytosol] + NADH [cytosol] + Menaquinone 8 [cytosol]
   Genes: NZ_CP016278_1_411524_413077

12. NADH dehydrogenase (menaquinone-8 & 2 protons), EC 7.1.1.2, 1.6.5.3
   3 H+ [cytosol] + NADH [cytosol] + Menaquinone 8 [cytosol] => NAD [cytosol] + 2 H+ [extracellular space] + Menaquinol 8 [cytosol]
   Genes: NZ_CP016278_1_411524_413077

13. NADH dehydrogenase (demethylmenaquinone-8 & 3 protons) (periplasm), EC 7.1.1.2, 1.6.5.3
   NAD [cytosol] + 3 H+ [extracellular space] + 2-Demethylmenaquinol 8 [cytosol] => 4 H+ [cytosol] + NADH [cytosol] + 2-Demethylmenaquinone 8 [cytosol]
   Genes: NZ_CP016278_1_411524_413077

14. quinone reductase, EC 7.1.1.2, 1.6.5.3
   H+ + NADH + 2-Demethylmenaquinone 8 => NAD + 2-Demethylmenaquinol 8  (cytosol)
   Genes: NZ_CP016278_1_1118562_1119161 or NZ_CP016278_1_3183766_3183170 or NZ_CP016278_1_411524_413077

15. NADH dehydrogenase (demethylmenaquinone-8 & 2.8 protons), EC 7.1.1.2, 1.6.5.3
   3.8 H+ [cytosol] + NADH [cytosol] + 2-Demethylmenaquinone 8 [cytosol] => NAD [cytosol] + 2.8 H+ [extracellular space] + 2-Demethylmenaquinol 8 [cytosol]
   Genes: NZ_CP016278_1_411524_413077